One subsystem of GCF_001718855.1 (allons42/eBiota), a genome-scale metabolic model of an organism or community that the file does not name: 3 reactions and 6 genes.
The model file names no subsystems; reactions are grouped by the subsystem or pathway that their identifiers have in BiGG, VMH, KEGG or MetaCyc, so a group may be only a fragment of its pathway.

- D-Glyceraldehyde + H+ + Nicotinamide adenine dinucleotide phosphate - reduced -> Glycerol + Nicotinamide adenine dinucleotide phosphate in the cytosol. Alcohol dehydrogenase  glycerol  NADP (EC 1.1.1.72), encoded by WP_059912232.1 or WP_069270136.1.
- ATP + Dihydroxyacetone -> ADP + Dihydroxyacetone phosphate + H+ in the cytosol. Dihydroxyacetone kinase (EC 2.7.1.29), encoded by WP_069270691.1 or WP_071767595.1.
- D-Glyceraldehyde + H2O + Nicotinamide adenine dinucleotide -> (R)-Glycerate + 2 H+ + Nicotinamide adenine dinucleotide - reduced in the cytosol. D-Glyceraldehyde dehydrogenase (EC 1.2.1.3), encoded by WP_042586728.1 or WP_060292773.1.

Subsystem: Glycerolipid metabolism